# Degradation of aromatic compounds - Chlamydia trachomatis L2b/Ams3
KEGG pathway ctlm01220
Organism: Chlamydia trachomatis L2b/Ams3 (Prokaryotes > Bacteria > Chlamydiota > Chlamydia)
Genes are placed on KEGG's reference pathway by orthology. The organism may not use every step.
Only part of this genome's gene assignments is listed here.
Class: Pathway map

## Reactions
- Phenol => 4-Hydroxybenzoate. 4-Hydroxybenzoate <=> Phenol + CO2 (R01238, EC 4.1.1.61). Catalysed by flavin prenyltransferase: L2BAMS3_00223.
